One subsystem of target_model_Cluster16_t1pks_otherks_t2pks (kaist-sbml/gem), a genome-scale metabolic model of an organism or community that the file does not name: 3 reactions and 4 genes.

1. R07807_c
   H2O + (Gal)3(GlcNAc)2(S)2 <=> D-Galactose + (Gal)2(GlcNAc)2(S)2  (cytoplasm)
   Genes: SAP1_RS05390

2. R07816_c
   (GlcA)2(GlcNAc)2(S)2 + H2O <=> (GlcA)2(GlcNAc)1(S)2 + N-Acetyl-D-glucosamine  (cytoplasm)
   Genes: SAP1_RS30930 or SAP1_RS10635

3. acetyl-CoA:heparan-alpha-D-glucosaminide N-acetyltransferase
   (GlcA)2(GlcNAc)2(S)2 + Coenzyme A <=> Acetyl-CoA + (GlcA)2(GlcN)1(GlcNAc)1(S)2  (cytoplasm)
   Genes: SAP1_RS06915

Subsystem: Glycosaminoglycan degradation